One subsystem of blankName (saracardoso/Metabolic_Models), a genome-scale metabolic model of Homo sapiens: 11 reactions and 8 genes.

1. MAR06393
   hydroxide + monodehydroascorbate → dehydroascorbic acid + H2O  (cytosol)
   Evidence: PMID 11160563

2. MAR06396
   dehydroascorbic acid + H+ + NADPH → ascorbate + NADP+  (cytosol)
   Genes: GLRX2 or GLRX
   MetaNetX MNXR97152 Closed in the default model.

3. MAR06394, EC 1.8.5.-
   ascorbate + lipoic acid → dehydroascorbic acid + dihydrolipoate  (cytosol)
   Evidence: PMID 11160563
   MetaNetX MNXR103756 Closed in the default model.

4. MAR08620
   dehydroascorbic acid + 2 GSH → ascorbate + GSSG  (cytosol)
   KEGG R01108; MetaNetX MNXR100442

5. MAR08619
   ascorbate + 2 H+ + 2 O2- → dehydroascorbic acid + 2 H2O2  (cytosol)
   MetaNetX MNXR96044 Closed in the default model.

6. MAR08621
   dehydroascorbic acid + H2O → 2,3-diketo-L-gulonate  (cytosol)
   KEGG R04785; MetaNetX MNXR97151 Closed in the default model.

7. MAR08624
   2,3-diketo-L-gulonate + H2O2 → 2 H+ + oxalate + threonate  (cytosol)
   MetaNetX MNXR97691 Closed in the default model.

8. MAR08345
   D-glucurono-6,3-lactone + H2O → glucuronate + H+  (endoplasmic reticulum)
   MetaNetX MNXR105169 Closed in the default model.

9. MAR08346
   H2O + L-gulono-1,4-lactone → H+ + L-gulonate  (endoplasmic reticulum)
   Genes: RGN
   Rhea 42519, 42516; KEGG R02933; MetaNetX MNXR100250 Closed in the default model.

10. MAR08348
   D-glucurono-6,3-lactone + H+ + NADPH → L-gulono-1,4-lactone + NADP+  (cytosol)
   MetaNetX MNXR100269 Closed in the default model.

11. MAR08349, EC 1.2.1.3
   D-glucurono-6,3-lactone + 2 H2O + NAD+ → D-glucarate + 3 H+ + NADH  (cytosol)
   Genes: ALDH3A2 or ALDH2 or ALDH1B1 or ALDH9A1 or ALDH7A1
   KEGG R02957; MetaNetX MNXR100148, MNXR95753 Closed in the default model.

Genes: GLRX2, GLRX, RGN, ALDH3A2, ALDH2, ALDH1B1, ALDH9A1, ALDH7A1

Subsystem: Ascorbate and aldarate metabolism